Ascorbate and aldarate metabolism - Providencia stuartii BE2467
KEGG pathway psta00053
Organism: Providencia stuartii BE2467 (Prokaryotes > Bacteria > Enterobacteria > Providencia)
Projected from a reference pathway through KEGG orthologs, so not all of it need apply to this organism.
Only part of this genome's gene assignments is listed here.
Class: Metabolism > Carbohydrate metabolism

UDP-GlcA/GalA biosynthesis, UDP-Glc => UDP-GlcA => UDP-GalA (module M00999, complete in this genome)
Step 1: UDP-glucose => UDP-glucuronate. UDP-glucose + H2O + 2 NAD+ <=> UDP-glucuronate + 2 NADH + 2 H+ (R00286, EC 1.1.1.22). Catalysed by UDPglucose 6-dehydrogenase: BGK56_13610, BGK56_13850.
Step 2: UDP-glucuronate <=> UDP-D-galacturonate (R01385, EC 5.1.3.6). Catalysed by UDP-glucuronate 4-epimerase: BGK56_13605, BGK56_13855.

Further reactions
* Ascorbate => L-Ascorbate 6-phosphate. Protein N(pi)-phospho-L-histidine + Ascorbate <=> Protein histidine + L-Ascorbate 6-phosphate (R07671, EC 2.7.1.194). Catalysed by ascorbate PTS system EIIA or EIIAB component: cmtB (BGK56_01180); ascorbate PTS system EIIB component: BGK56_01175; ascorbate PTS system EIIC component: BGK56_01170.
* D-Galactaro-1,4-lactone <=> 5-Dehydro-4-deoxy-D-glucarate (R10847, EC 5.5.1.27). Catalysed by D-galactarolactone cycloisomerase: BGK56_16010.
* 3-Dehydro-L-gulonate => 3-Dehydro-L-gulonate 6-phosphate. 3-Dehydro-L-gulonate + ATP <=> 3-Dehydro-L-gulonate 6-phosphate + ADP (R07127, EC 2.7.1.53). Catalysed by L-xylulokinase: BGK56_12925.

Modules complete in this genome
* UDP-GlcA/GalA biosynthesis, UDP-Glc => UDP-GlcA => UDP-GalA (M00999)
